158879.11 (emmamglass/PATHGENN): Nitrogen metabolism
Organism: Staphylococcus aureus subsp. aureus N315
4 reactions and 13 genes.
The model file names no subsystems; reactions are grouped by the subsystem or pathway that their identifiers have in BiGG, VMH, KEGG or MetaCyc, so a group may be only a fragment of its pathway.
The model names genes by KEGG entries, such as sad:SAAV_2701. These are probably homologs, not this organism's own genes.

reaction | equation | compartment | EC | gene rule | PMID
ATP:carbamate phosphotransferase | Carbamate + ATP <-> ADP + Carbamoylphosphate | cytosol | 2.7.2.2 | sad:SAAV_2701 or haxi:HAALTHF_04080n or sau:SA1045 or aarg:Aargi30884_09510 or sau:SA1046 or sah:SaurJH1_1253 | -
ethylnitronate:oxygen 2-oxidoreductase (nitrite-forming) | Ethylnitronate + O2 + H+ + FMNH2 <-> H2O + FMN + Acetaldehyde + Nitrite | cytosol | 1.13.12.16 | sau:SA0781 or llg:44548918_01433 | -
ammonium-hydroxide:NADP+ oxidoreductase | 3 NADH + 4 H+ + Nitrite -> NH4OH + H2O + 3 NAD | cytosol | 1.7.1.4 | psyt:DSAG12_01131 or sau:SA2187 or tma:TM0754 or sau:SA2188 | -
reduced ferredoxin:dinitrogen oxidoreductase (ATP-hydrolysing) | N2 + 16 H2O + 16 ATP + 8 Reducedferredoxin <-> H2 + 16 ADP + 16 Phosphate + 2 NH3 + 6 H+ + 8 Oxidizedferredoxin | cytosol | 1.18.6.1 | mfs:MFS40622_1279 | -